Transport reactions in Homo sapiens (part 9 of 19)
Subsystem of blankName (QuantitativeBiology/ai-hackathon-humangem), a genome-scale metabolic model of Homo sapiens. It holds 4157 reactions and 563 genes.

1460. MAR05452
   Na+ [cytosol] + taurine [cytosol] <-> Na+ [peroxisome] + taurine [peroxisome]
   Genes: SLC6A6

1461. Secretion of Taurine
   taurine [cytosol] -> taurine [extracellular]
   Evidence: PMID 14992263

1462. MAR05451
   2 Na+ [extracellular] + taurine [extracellular] -> 2 Na+ [cytosol] + taurine [cytosol]
   Genes: SLC6A6

1463. Transport of Taurine by Pat1
   H+ [extracellular] + taurine [extracellular] -> H+ [cytosol] + taurine [cytosol]
   Genes: SLC36A1
   Evidence: PMID 19074966, 18195088, 18400692, 15345686, 17123464, 11416204

1464. Transport of Guanidinoacetic Acid
   chloride [extracellular] + 2 Na+ [extracellular] + guanidinoacetate [extracellular] -> chloride [cytosol] + guanidinoacetate [cytosol] + 2 Na+ [cytosol]

1465. Transport of Guanidinoacetic Acid
   guanidinoacetate [extracellular] <-> guanidinoacetate [cytosol]

1466. Transport of L-Cysteate, Diffusion
   L-cysteate [cytosol] -> L-cysteate [mitochondria]

1467. Facilitated Diffusion
   L-carnitine [cytosol] + linoleic-carnitine [peroxisome] -> L-carnitine [peroxisome] + linoleic-carnitine [cytosol]
   Evidence: PMID 14598172, 1735445, 18406340, 1988962, 2351134, 2355017, 6361812, 7892212, 8132483

1468. Transport of Linoleyl Carnitine, Sodium Symport, EC 3.1.1.4
   linoleic-carnitine [cytosol] + Na+ [cytosol] <-> Na+ [extracellular] + linoleic-carnitine [extracellular]

1469. Transport of Linoleyl Carnitine, Diffusion
   linoleic-carnitine [cytosol] <-> linoleic-carnitine [extracellular]

1470. Facilitated Diffusion
   L-carnitine [cytosol] + arachidonyl-carnitine [peroxisome] -> arachidonyl-carnitine [cytosol] + L-carnitine [peroxisome]
   Evidence: PMID 14598172, 1735445, 18406340, 1988962, 2351134, 2355017, 6361812, 7892212, 8132483

1471. Utilized Transport
   L-carnitine [endoplasmic reticulum] + oleate [cytosol] <-> L-carnitine [cytosol] + oleate [endoplasmic reticulum]
   Evidence: PMID 17466261

1472. Utilized Transport
   L-carnitine [endoplasmic reticulum] + stearidonic acid [cytosol] <-> L-carnitine [cytosol] + stearidonic acid [endoplasmic reticulum]
   Evidence: PMID 17466261

1473. Utilized Transport
   L-carnitine [endoplasmic reticulum] + linoleate [cytosol] <-> L-carnitine [cytosol] + linoleate [endoplasmic reticulum]
   Evidence: PMID 17466261

1474. Utilized Transport
   gamma-linolenate [endoplasmic reticulum] + L-carnitine [cytosol] -> gamma-linolenate [cytosol] + L-carnitine [endoplasmic reticulum]
   Evidence: PMID 17466261

1475. MAR00403
   ATP [cytosol] + gamma-linolenate [cytosol] + H2O [cytosol] -> ADP [cytosol] + gamma-linolenate [extracellular] + H+ [cytosol] + Pi [cytosol]
   Genes: ABCA1
   Evidence: PMID 16858612

1476. MAR00400
   gamma-linolenate [extracellular] -> gamma-linolenate [cytosol]
   Genes: SLC27A6 or FABP3 or SLC27A1 or CD36 or SLC27A3 or FABP2 or FABP1 or FABP7 or FABP5 or SLC27A4 or FABP6 or FABP4 or FABP12 or FABP9
   Evidence: PMID 12883891, 12856180, 11023036, 1554704, 18021224, 4553030, 793184, 8725559, 8781017, 12739169

1477. Utilized Transport
   L-carnitine [endoplasmic reticulum] + palmitolate [cytosol] <-> L-carnitine [cytosol] + palmitolate [endoplasmic reticulum]
   Evidence: PMID 17466261

1478. Utilized Transport
   L-carnitine [cytosol] + linolenate [endoplasmic reticulum] -> L-carnitine [endoplasmic reticulum] + linolenate [cytosol]
   Evidence: PMID 17466261

1479. MAR00351
   ATP [cytosol] + H2O [cytosol] + linolenate [cytosol] -> ADP [cytosol] + H+ [cytosol] + linolenate [extracellular] + Pi [cytosol]
   Genes: ABCA1
   Evidence: PMID 16858612

1480. MAR00348
   linolenate [extracellular] -> linolenate [cytosol]
   Genes: SLC27A6 or FABP3 or SLC27A1 or CD36 or SLC27A3 or FABP2 or FABP1 or FABP7 or FABP5 or SLC27A4 or FABP6 or FABP4 or FABP12 or FABP9
   Evidence: PMID 12883891, 12856180, 11023036, 1554704, 18021224, 4553030, 793184, 8725559, 8781017, 12739169

1481. Utilized Transport
   dihomo-gamma-linolenate [endoplasmic reticulum] + L-carnitine [cytosol] -> dihomo-gamma-linolenate [cytosol] + L-carnitine [endoplasmic reticulum]
   Evidence: PMID 17466261

1482. MAR00407
   ATP [cytosol] + dihomo-gamma-linolenate [cytosol] + H2O [cytosol] -> ADP [cytosol] + dihomo-gamma-linolenate [extracellular] + H+ [cytosol] + Pi [cytosol]
   Genes: ABCA1
   Evidence: PMID 16858612, 24653705, 9831619, 5555776, 23104810

1483. MAR00404
   dihomo-gamma-linolenate [extracellular] -> dihomo-gamma-linolenate [cytosol]
   Genes: SLC27A6 or FABP3 or SLC27A1 or CD36 or SLC27A3 or FABP2 or FABP1 or FABP7 or FABP5 or SLC27A4 or FABP6 or FABP4 or FABP12 or FABP9
   Evidence: PMID 12856180, 12883891, 11023036, 1554704, 18021224, 4553030, 793184, 8725559, 8781017, 12739169

1484. Transport of Hexadecenoate (N-C16:1) via Carnitine Antiport, EC 2.7.8.27
   L-carnitine [extracellular] + palmitolate [cytosol] <-> L-carnitine [cytosol] + palmitolate [extracellular]
   Evidence: PMID 22041191

1485. MAR00225
   palmitolate [extracellular] -> palmitolate [cytosol]
   Genes: SLC27A6 or FABP3 or SLC27A1 or CD36 or SLC27A3 or FABP2 or FABP1 or FABP7 or FABP5 or SLC27A4 or FABP6 or FABP4 or FABP12 or FABP9
   Evidence: PMID 12856180, 12883891, 11023036, 1554704, 18021224, 4553030, 793184, 8725559, 8781017, 12739169

1486. MAR00231
   ATP [cytosol] + H2O [cytosol] + palmitolate [cytosol] -> ADP [cytosol] + H+ [cytosol] + palmitolate [extracellular] + Pi [cytosol]
   Genes: ABCA1
   Evidence: PMID 16858612

1487. Transport of Octadecenoyl Coeznyme A into the Enterocytes
   2 oleate [cytosol] <-> 2 oleate [endoplasmic reticulum]
   Genes: FABP1
   Evidence: PMID 9555061, 18511927, 9054409, 9082452, 19019918
   Note: https://doi.org/doi:10.7282/T3VX0GPX

1488. Palmitate Er Export
   palmitate [endoplasmic reticulum] -> palmitate [cytosol]

1489. MAR00224
   ATP [cytosol] + H2O [cytosol] + palmitate [cytosol] -> ADP [cytosol] + H+ [cytosol] + palmitate [extracellular] + Pi [cytosol]
   Genes: ABCA1
   Evidence: PMID 16858612

1490. MAR00216
   palmitate [extracellular] -> palmitate [cytosol]
   Genes: SLC27A6 or FABP3 or SLC27A1 or CD36 or SLC27A3 or FABP2 or FABP1 or FABP7 or FABP5 or SLC27A4 or FABP6 or FABP4 or FABP12 or FABP9
   Evidence: PMID 12883891, 12856180, 11023036, 1554704, 18021224, 4553030, 793184, 8725559, 8781017, 12739169

1491. ATP-Binding Cassette (ABC) Tcdb:3.A.1.203.3
   ATP [cytosol] + H2O [cytosol] + palmitate [cytosol] -> ADP [cytosol] + H+ [cytosol] + palmitate [peroxisome] + Pi [cytosol]
   Genes: ABCD1
   Evidence: PMID 18619829

1492. MAR09678
   palmitate [peroxisome] -> palmitate [cytosol]

1493. MAR08939, EC 6.2.1.-
   Na+ [extracellular] + palmitate [extracellular] -> Na+ [cytosol] + palmitate [cytosol]
   Genes: SLC27A6 or SLC27A1 or SLC27A3 or SLC27A4

1494. Transport of Hexadecanoate
   ATP [cytosol] + CoA [cytosol] + palmitate [extracellular] -> AMP [cytosol] + palmitoyl-CoA [cytosol] + PPi [cytosol]
   Genes: SLC27A4
   Evidence: PMID 10518211, 20086080, 12856180, 26635907

1495. MAR03011
   ATP [cytosol] + H2O [cytosol] + palmitoyl-CoA [cytosol] -> ADP [cytosol] + H+ [cytosol] + palmitoyl-CoA [peroxisome] + Pi [cytosol]
   Genes: IDH3G or PDZD4 or ABCD1 or SLC6A8 or PNCK or SRPK3 or BCAP31
   Evidence: PMID 18619829

1496. Fatty Acid Intracellular Transport
   palmitoyl-CoA [cytosol] <-> palmitoyl-CoA [peroxisome]

1497. Transport of Palmitoyl Coenzyme A
   2 palmitoyl-CoA [cytosol] <-> 2 palmitoyl-CoA [endoplasmic reticulum]
   Genes: FABP1
   Evidence: PMID 9555061, 18511927, 9054409, 9082452, 19019918
   Note: https://doi.org/doi:10.7282/T3VX0GPX

1498. ATP-Binding Cassette (ABC) Tcdb:3.A.1.203.3
   arachidonate [cytosol] + ATP [cytosol] + H2O [cytosol] -> ADP [cytosol] + arachidonate [peroxisome] + H+ [cytosol] + Pi [cytosol]
   Genes: ABCD1
   Evidence: PMID 18619829

1499. MAR08943, EC 6.2.1.-
   arachidonate [extracellular] + Na+ [extracellular] -> arachidonate [cytosol] + Na+ [cytosol]
   Genes: SLC27A6 or SLC27A1 or SLC27A3 or SLC27A4

1500. Arachidonate (N-C18:1) Transport by FATP
   arachidonate [extracellular] + ATP [cytosol] + CoA [cytosol] -> AMP [cytosol] + arachidonyl-CoA [cytosol] + PPi [cytosol]
   Genes: SLC27A1 or SLC27A4

1501. MAR03014
   arachidonyl-CoA [cytosol] + ATP [cytosol] + H2O [cytosol] -> ADP [cytosol] + arachidonyl-CoA [peroxisome] + H+ [cytosol] + Pi [cytosol]
   Genes: IDH3G or PDZD4 or ABCD1 or SLC6A8 or PNCK or SRPK3 or BCAP31
   Evidence: PMID 18619829

1502. Fatty Acid Intracellular Transport, EC 2.3.1.21
   arachidonyl-CoA [cytosol] <-> arachidonyl-CoA [peroxisome]

1503. MAR08660
   cholate [extracellular] + 2 Na+ [extracellular] -> cholate [cytosol] + 2 Na+ [cytosol]
   Genes: SLC10A1 or SLC10A2

1504. MAR01679
   5beta-cholestane-3alpha,7alpha-diol [cytosol] <-> 5beta-cholestane-3alpha,7alpha-diol [mitochondria]
   Evidence: PMID 12543708

1505. MAR01694, EC 2.3.1.176, 2.3.1.16
   3alpha,7alpha-dihydroxy-5beta-cholestanate [cytosol] <-> 3alpha,7alpha-dihydroxy-5beta-cholestanate [mitochondria]
   Genes: ACAA1 or HADHB or MYO5B or ACAA2
   Evidence: PMID 12543708

1506. Lipid, Flip-Flop Intracellular Transport, EC 4.1.1.34
   3alpha,7alpha-dihydroxy-5beta-cholestanate [mitochondria] <-> 3alpha,7alpha-dihydroxy-5beta-cholestanate [peroxisome]
   Evidence: PMID 12840657

1507. MAR01695
   3alpha,7alpha-dihydroxy-5beta-cholestanate [cytosol] <-> 3alpha,7alpha-dihydroxy-5beta-cholestanate [endoplasmic reticulum]
   Evidence: PMID 12543708

1508. MAR01696
   3alpha,7alpha-dihydroxy-5beta-cholestanate [cytosol] + ATP [cytosol] + H2O [cytosol] -> 3alpha,7alpha-dihydroxy-5beta-cholestanate [peroxisome] + ADP [cytosol] + H+ [cytosol] + Pi [cytosol]
   Genes: ABCD3
   Evidence: PMID 17173541

1509. MAR01701
   25(R)DHCA-CoA [cytosol] <-> 25(R)DHCA-CoA [peroxisome]
   Evidence: PMID 12543708

1510. MAR01702
   25(R)DHCA-CoA [endoplasmic reticulum] + 2 ATP [endoplasmic reticulum] + 2 H2O [endoplasmic reticulum] -> 25(R)DHCA-CoA [peroxisome] + 2 ADP [endoplasmic reticulum] + 2 H+ [endoplasmic reticulum] + 2 Pi [endoplasmic reticulum]
   Evidence: PMID 12543708, 17034878

1511. MAR01717
   chenodeoxycholoyl-CoA [cytosol] <-> chenodeoxycholoyl-CoA [peroxisome]
   Evidence: PMID 10884298, 6469982

1512. MAR01725
   chenodeoxycholoyl-CoA [cytosol] <-> chenodeoxycholoyl-CoA [endoplasmic reticulum]
   Evidence: PMID 10884298, 6469982

1513. MAR01744
   5beta-cholestan-3alpha,7alpha,12alpha,24(S)-tetrol [cytosol] -> 5beta-cholestan-3alpha,7alpha,12alpha,24(S)-tetrol [mitochondria]
   Evidence: PMID 12543708

1514. MAR01745
   5beta-cholestan-3alpha,7alpha,24(S)-triol [cytosol] -> 5beta-cholestan-3alpha,7alpha,24(S)-triol [mitochondria]
   Evidence: PMID 12543708

1515. MAR01752
   tetraHCA [mitochondria] -> tetraHCA [cytosol]
   Evidence: PMID 12543708

1516. MAR01753
   3,7,24THCA [mitochondria] -> 3,7,24THCA [cytosol]
   Evidence: PMID 12543708

1517. MAR01758
   25(R)TetraHCA-CoA [cytosol] -> 25(R)TetraHCA-CoA [peroxisome]
   Evidence: PMID 12543708

1518. MAR01759
   3,7,24THCA-CoA [cytosol] -> 3,7,24THCA-CoA [peroxisome]
   Evidence: PMID 12543708

1519. MAR01764
   27-hydroxycholesterol [cytosol] <-> 27-hydroxycholesterol [mitochondria]

1520. MAR01772
   5beta-cholestane-3alpha,7alpha,12alpha,26-tetrol [cytosol] <-> 5beta-cholestane-3alpha,7alpha,12alpha,26-tetrol [mitochondria]
   Evidence: PMID 12543708

1521. MAR01774
   5beta-cholestane-3alpha,7alpha,26-triol [cytosol] -> 5beta-cholestane-3alpha,7alpha,26-triol [mitochondria]
   Evidence: PMID 12543708

1522. MAR01854
   chenodiol [cytosol] <-> chenodiol [endoplasmic reticulum]
   Evidence: PMID 15975683

1523. MAR01857
   2 ATP [peroxisome] + 2 H2O [peroxisome] + taurocholate [peroxisome] -> 2 ADP [peroxisome] + 2 H+ [peroxisome] + 2 Pi [peroxisome] + taurocholate [extracellular]
   Evidence: PMID 12663868, 14716480, 15209530, 15297262, 1599411, 17416343, 9068608

1524. MAR01855
   Na+ [extracellular] + taurocholate [extracellular] -> Na+ [cytosol] + taurocholate [cytosol]
   Genes: SLC10A1
   Evidence: PMID 6469982

1525. Bile Acid Transport by ABCa8
   ATP [cytosol] + H2O [cytosol] + taurocholate [extracellular] -> ADP [cytosol] + H+ [cytosol] + Pi [cytosol] + taurocholate [cytosol]
   Genes: ABCA8

1526. MAR01861
   2 ATP [peroxisome] + 2 H2O [peroxisome] + taurochenodeoxycholate [peroxisome] -> 2 ADP [peroxisome] + 2 H+ [peroxisome] + 2 Pi [peroxisome] + taurochenodeoxycholate [extracellular]
   Evidence: PMID 15297262, 17416343

1527. Bile Acid Intracellular Transport, EC 4.2.1.17
   taurochenodeoxycholate [extracellular] <-> taurochenodeoxycholate [cytosol]

1528. Bile Acid Intracellular Transport
   taurochenodeoxycholate [peroxisome] <-> taurochenodeoxycholate [cytosol]

1529. NADPH:NAD+ oxidoreductase, EC 1.6.1.1, 1.6.1.2
   NADH [mitochondria] + NADP+ [mitochondria] + H+ [inner mitochondria] -> H+ [mitochondria] + NAD+ [mitochondria] + NADPH [mitochondria]
   Genes: NNT
   Evidence: PMID 10216162, 12223207

1530. MAR09585
   H+ [cytosol] + quinidine [extracellular] -> H+ [extracellular] + quinidine [cytosol]
   Genes: SLC67A1

1531. MAR09586
   Mg2+ [extracellular] -> Mg2+ [cytosol]
   Genes: SLC41A1 or SLC41A2

1532. MAR09587
   Cu2+ [extracellular] -> Cu2+ [cytosol]
   Genes: SLC31A1

1533. MAR00004
   1-acylglycerol-chylomicron pool [extracellular] -> 1-acylglycerol-chylomicron pool [cytosol]

1534. MAR00015
   NEFA blood pool in -> 0.0048 (10Z)-heptadecenoic acid + 0.0016 (11Z,14Z)-eicosadienoic acid + 0.0016 (11Z,14Z,17Z)-eicosatrienoic acid + 0.0001 (13Z)-eicosenoic acid + 0.0001 (13Z)-octadecenoic acid + 0.0001 (13Z,16Z)-docosadienoic acid + 0.0001 (4Z,7Z,10Z,13Z,16Z)-DPA + 0.0001 (6Z,9Z)-octadecadienoic acid + 0.0001 (6Z,9Z,12Z,15Z,18Z)-TPA + 0.0001 (6Z,9Z,12Z,15Z,18Z,21Z)-THA + 0.0001 (7Z)-octadecenoic acid + 0.0001 (7Z)-tetradecenoic acid + 0.0001 (9E)-tetradecenoic acid + 0.0001 (9Z,12Z,15Z,18Z)-TTA + 0.0001 (9Z,12Z,15Z,18Z,21Z)-TPA + 0.0001 10,13,16,19-docosatetraenoic acid + 0.0001 10,13,16-docosatriynoic acid + 0.0001 12,15,18,21-tetracosatetraenoic acid + 0.0001 13,16,19-docosatrienoic acid + 0.0001 7-palmitoleic acid + 0.0001 8,11-eicosadienoic acid + 0.0001 9-eicosenoic acid + 0.0001 9-heptadecylenic acid + 0.0017 adrenic acid + 0.0137 arachidonate + 0.0007 behenic acid + 0.0005 cerotic acid + 0.0001 cis-cetoleic acid + 0.0002 cis-erucic acid + 0.0001 cis-gondoic acid + 0.0001 cis-vaccenic acid + 0.0046 DHA + 0.0025 dihomo-gamma-linolenate + 0.0019 DPA + 0.0011 eicosanoate + 0.0001 elaidate + 0.002 EPA + 0.0048 gamma-linolenate + 0.0001 heneicosanoic acid + 0.0034 lauric acid + 0.0012 lignocerate + 0.071 linoleate + 0.0005 linolenate + 0.0056 margaric acid + 0.0005 mead acid + 0.0283 myristic acid + 0.0003 nervonic acid + 0.0001 nonadecylic acid + 0.3746 oleate + 0.0001 omega-3-arachidonic acid + 0.2949 palmitate + 0.0686 palmitolate + 0.003 pentadecylic acid + 0.0001 physeteric acid + 0.1031 stearate + 0.0001 stearidonic acid + 0.0002 tricosanoic acid + 0.0001 tridecylic acid + 0.0001 ximenic acid  (extracellular)

1535. MAR00240
   (10Z)-heptadecenoic acid [extracellular] -> (10Z)-heptadecenoic acid [cytosol]
   Genes: SLC27A6 or FABP3 or SLC27A1 or CD36 or SLC27A3 or FABP2 or FABP1 or FABP7 or FABP5 or SLC27A4 or FABP6 or FABP4 or FABP12 or FABP9

1536. MAR00243
   (10Z)-heptadecenoic acid [cytosol] + ATP [cytosol] + H2O [cytosol] -> (10Z)-heptadecenoic acid [extracellular] + ADP [cytosol] + H+ [cytosol] + Pi [cytosol]
   Genes: ABCA1

1537. MAR00428
   (11Z,14Z)-eicosadienoic acid [extracellular] -> (11Z,14Z)-eicosadienoic acid [cytosol]
   Genes: SLC27A6 or FABP3 or SLC27A1 or CD36 or SLC27A3 or FABP2 or FABP1 or FABP7 or FABP5 or SLC27A4 or FABP6 or FABP4 or FABP12 or FABP9

1538. MAR00431
   (11Z,14Z)-eicosadienoic acid [cytosol] + ATP [cytosol] + H2O [cytosol] -> (11Z,14Z)-eicosadienoic acid [extracellular] + ADP [cytosol] + H+ [cytosol] + Pi [cytosol]
   Genes: ABCA1

1539. MAR00380
   (11Z,14Z,17Z)-eicosatrienoic acid [extracellular] -> (11Z,14Z,17Z)-eicosatrienoic acid [cytosol]
   Genes: SLC27A6 or FABP3 or SLC27A1 or CD36 or SLC27A3 or FABP2 or FABP1 or FABP7 or FABP5 or SLC27A4 or FABP6 or FABP4 or FABP12 or FABP9

1540. MAR00383
   (11Z,14Z,17Z)-eicosatrienoic acid [cytosol] + ATP [cytosol] + H2O [cytosol] -> (11Z,14Z,17Z)-eicosatrienoic acid [extracellular] + ADP [cytosol] + H+ [cytosol] + Pi [cytosol]
   Genes: ABCA1

1541. MAR00288
   (13Z)-eicosenoic acid [extracellular] -> (13Z)-eicosenoic acid [cytosol]
   Genes: SLC27A6 or FABP3 or SLC27A1 or CD36 or SLC27A3 or FABP2 or FABP1 or FABP7 or FABP5 or SLC27A4 or FABP6 or FABP4 or FABP12 or FABP9

1542. MAR00291
   (13Z)-eicosenoic acid [cytosol] + ATP [cytosol] + H2O [cytosol] -> (13Z)-eicosenoic acid [extracellular] + ADP [cytosol] + H+ [cytosol] + Pi [cytosol]
   Genes: ABCA1

1543. MAR00254
   (13Z)-octadecenoic acid [extracellular] -> (13Z)-octadecenoic acid [cytosol]
   Genes: SLC27A6 or FABP3 or SLC27A1 or CD36 or SLC27A3 or FABP2 or FABP1 or FABP7 or FABP5 or SLC27A4 or FABP6 or FABP4 or FABP12 or FABP9

1544. MAR00257
   (13Z)-octadecenoic acid [cytosol] + ATP [cytosol] + H2O [cytosol] -> (13Z)-octadecenoic acid [extracellular] + ADP [cytosol] + H+ [cytosol] + Pi [cytosol]
   Genes: ABCA1

1545. MAR00432
   (13Z,16Z)-docosadienoic acid [extracellular] -> (13Z,16Z)-docosadienoic acid [cytosol]
   Genes: SLC27A6 or FABP3 or SLC27A1 or CD36 or SLC27A3 or FABP2 or FABP1 or FABP7 or FABP5 or SLC27A4 or FABP6 or FABP4 or FABP12 or FABP9

1546. MAR00435
   (13Z,16Z)-docosadienoic acid [cytosol] + ATP [cytosol] + H2O [cytosol] -> (13Z,16Z)-docosadienoic acid [extracellular] + ADP [cytosol] + H+ [cytosol] + Pi [cytosol]
   Genes: ABCA1

1547. MAR00424
   (4Z,7Z,10Z,13Z,16Z)-DPA [extracellular] -> (4Z,7Z,10Z,13Z,16Z)-DPA [cytosol]
   Genes: SLC27A6 or FABP3 or SLC27A1 or CD36 or SLC27A3 or FABP2 or FABP1 or FABP7 or FABP5 or SLC27A4 or FABP6 or FABP4 or FABP12 or FABP9

1548. MAR00427
   (4Z,7Z,10Z,13Z,16Z)-DPA [cytosol] + ATP [cytosol] + H2O [cytosol] -> (4Z,7Z,10Z,13Z,16Z)-DPA [extracellular] + ADP [cytosol] + H+ [cytosol] + Pi [cytosol]
   Genes: ABCA1

1549. MAR00274
   (6Z,9Z)-octadecadienoic acid [extracellular] -> (6Z,9Z)-octadecadienoic acid [cytosol]
   Genes: SLC27A6 or FABP3 or SLC27A1 or CD36 or SLC27A3 or FABP2 or FABP1 or FABP7 or FABP5 or SLC27A4 or FABP6 or FABP4 or FABP12 or FABP9

1550. MAR00277
   (6Z,9Z)-octadecadienoic acid [cytosol] + ATP [cytosol] + H2O [cytosol] -> (6Z,9Z)-octadecadienoic acid [extracellular] + ADP [cytosol] + H+ [cytosol] + Pi [cytosol]
   Genes: ABCA1

1551. MAR00420
   (6Z,9Z,12Z,15Z,18Z)-TPA [extracellular] -> (6Z,9Z,12Z,15Z,18Z)-TPA [cytosol]
   Genes: SLC27A6 or FABP3 or SLC27A1 or CD36 or SLC27A3 or FABP2 or FABP1 or FABP7 or FABP5 or SLC27A4 or FABP6 or FABP4 or FABP12 or FABP9

1552. MAR00423
   (6Z,9Z,12Z,15Z,18Z)-TPA [cytosol] + ATP [cytosol] + H2O [cytosol] -> (6Z,9Z,12Z,15Z,18Z)-TPA [extracellular] + ADP [cytosol] + H+ [cytosol] + Pi [cytosol]
   Genes: ABCA1

1553. MAR00372
   (6Z,9Z,12Z,15Z,18Z,21Z)-THA [extracellular] -> (6Z,9Z,12Z,15Z,18Z,21Z)-THA [cytosol]
   Genes: SLC27A6 or FABP3 or SLC27A1 or CD36 or SLC27A3 or FABP2 or FABP1 or FABP7 or FABP5 or SLC27A4 or FABP6 or FABP4 or FABP12 or FABP9

1554. MAR00375
   (6Z,9Z,12Z,15Z,18Z,21Z)-THA [cytosol] + ATP [cytosol] + H2O [cytosol] -> (6Z,9Z,12Z,15Z,18Z,21Z)-THA [extracellular] + ADP [cytosol] + H+ [cytosol] + Pi [cytosol]
   Genes: ABCA1

1555. MAR00270
   (7Z)-octadecenoic acid [extracellular] -> (7Z)-octadecenoic acid [cytosol]
   Genes: SLC27A6 or FABP3 or SLC27A1 or CD36 or SLC27A3 or FABP2 or FABP1 or FABP7 or FABP5 or SLC27A4 or FABP6 or FABP4 or FABP12 or FABP9

1556. MAR00273
   (7Z)-octadecenoic acid [cytosol] + ATP [cytosol] + H2O [cytosol] -> (7Z)-octadecenoic acid [extracellular] + ADP [cytosol] + H+ [cytosol] + Pi [cytosol]
   Genes: ABCA1

1557. MAR00203
   (7Z)-tetradecenoic acid [extracellular] -> (7Z)-tetradecenoic acid [cytosol]
   Genes: SLC27A6 or FABP3 or SLC27A1 or CD36 or SLC27A3 or FABP2 or FABP1 or FABP7 or FABP5 or SLC27A4 or FABP6 or FABP4 or FABP12 or FABP9

1558. MAR00207
   (7Z)-tetradecenoic acid [cytosol] + ATP [cytosol] + H2O [cytosol] -> (7Z)-tetradecenoic acid [extracellular] + ADP [cytosol] + H+ [cytosol] + Pi [cytosol]
   Genes: ABCA1

1559. MAR00199
   (9E)-tetradecenoic acid [extracellular] -> (9E)-tetradecenoic acid [cytosol]
   Genes: SLC27A6 or FABP3 or SLC27A1 or CD36 or SLC27A3 or FABP2 or FABP1 or FABP7 or FABP5 or SLC27A4 or FABP6 or FABP4 or FABP12 or FABP9

1560. MAR00202
   (9E)-tetradecenoic acid [cytosol] + ATP [cytosol] + H2O [cytosol] -> (9E)-tetradecenoic acid [extracellular] + ADP [cytosol] + H+ [cytosol] + Pi [cytosol]
   Genes: ABCA1

1561. MAR00416
   (9Z,12Z,15Z,18Z)-TTA [extracellular] -> (9Z,12Z,15Z,18Z)-TTA [cytosol]
   Genes: SLC27A6 or FABP3 or SLC27A1 or CD36 or SLC27A3 or FABP2 or FABP1 or FABP7 or FABP5 or SLC27A4 or FABP6 or FABP4 or FABP12 or FABP9

1562. MAR00419
   (9Z,12Z,15Z,18Z)-TTA [cytosol] + ATP [cytosol] + H2O [cytosol] -> (9Z,12Z,15Z,18Z)-TTA [extracellular] + ADP [cytosol] + H+ [cytosol] + Pi [cytosol]
   Genes: ABCA1

1563. MAR00368
   (9Z,12Z,15Z,18Z,21Z)-TPA [extracellular] -> (9Z,12Z,15Z,18Z,21Z)-TPA [cytosol]
   Genes: SLC27A6 or FABP3 or SLC27A1 or CD36 or SLC27A3 or FABP2 or FABP1 or FABP7 or FABP5 or SLC27A4 or FABP6 or FABP4 or FABP12 or FABP9

1564. MAR00371
   (9Z,12Z,15Z,18Z,21Z)-TPA [cytosol] + ATP [cytosol] + H2O [cytosol] -> (9Z,12Z,15Z,18Z,21Z)-TPA [extracellular] + ADP [cytosol] + H+ [cytosol] + Pi [cytosol]
   Genes: ABCA1

1565. MAR00388
   10,13,16,19-docosatetraenoic acid [extracellular] -> 10,13,16,19-docosatetraenoic acid [cytosol]
   Genes: SLC27A6 or FABP3 or SLC27A1 or CD36 or SLC27A3 or FABP2 or FABP1 or FABP7 or FABP5 or SLC27A4 or FABP6 or FABP4 or FABP12 or FABP9

1566. MAR00391
   10,13,16,19-docosatetraenoic acid [cytosol] + ATP [cytosol] + H2O [cytosol] -> 10,13,16,19-docosatetraenoic acid [extracellular] + ADP [cytosol] + H+ [cytosol] + Pi [cytosol]
   Genes: ABCA1

1567. MAR00436
   10,13,16-docosatriynoic acid [extracellular] -> 10,13,16-docosatriynoic acid [cytosol]
   Genes: SLC27A6 or FABP3 or SLC27A1 or CD36 or SLC27A3 or FABP2 or FABP1 or FABP7 or FABP5 or SLC27A4 or FABP6 or FABP4 or FABP12 or FABP9

1568. MAR00439
   10,13,16-docosatriynoic acid [cytosol] + ATP [cytosol] + H2O [cytosol] -> 10,13,16-docosatriynoic acid [extracellular] + ADP [cytosol] + H+ [cytosol] + Pi [cytosol]
   Genes: ABCA1

1569. MAR00392
   12,15,18,21-tetracosatetraenoic acid [extracellular] -> 12,15,18,21-tetracosatetraenoic acid [cytosol]
   Genes: SLC27A6 or FABP3 or SLC27A1 or CD36 or SLC27A3 or FABP2 or FABP1 or FABP7 or FABP5 or SLC27A4 or FABP6 or FABP4 or FABP12 or FABP9

1570. MAR00395
   12,15,18,21-tetracosatetraenoic acid [cytosol] + ATP [cytosol] + H2O [cytosol] -> 12,15,18,21-tetracosatetraenoic acid [extracellular] + ADP [cytosol] + H+ [cytosol] + Pi [cytosol]
   Genes: ABCA1

1571. MAR00384
   13,16,19-docosatrienoic acid [extracellular] -> 13,16,19-docosatrienoic acid [cytosol]
   Genes: SLC27A6 or FABP3 or SLC27A1 or CD36 or SLC27A3 or FABP2 or FABP1 or FABP7 or FABP5 or SLC27A4 or FABP6 or FABP4 or FABP12 or FABP9

1572. MAR00387
   13,16,19-docosatrienoic acid [cytosol] + ATP [cytosol] + H2O [cytosol] -> 13,16,19-docosatrienoic acid [extracellular] + ADP [cytosol] + H+ [cytosol] + Pi [cytosol]
   Genes: ABCA1

1573. MAR00232
   7-palmitoleic acid [extracellular] -> 7-palmitoleic acid [cytosol]
   Genes: SLC27A6 or FABP3 or SLC27A1 or CD36 or SLC27A3 or FABP2 or FABP1 or FABP7 or FABP5 or SLC27A4 or FABP6 or FABP4 or FABP12 or FABP9

1574. MAR00235
   7-palmitoleic acid [cytosol] + ATP [cytosol] + H2O [cytosol] -> 7-palmitoleic acid [extracellular] + ADP [cytosol] + H+ [cytosol] + Pi [cytosol]
   Genes: ABCA1

1575. MAR00300
   8,11-eicosadienoic acid [extracellular] -> 8,11-eicosadienoic acid [cytosol]
   Genes: SLC27A6 or FABP3 or SLC27A1 or CD36 or SLC27A3 or FABP2 or FABP1 or FABP7 or FABP5 or SLC27A4 or FABP6 or FABP4 or FABP12 or FABP9

1576. MAR00303
   8,11-eicosadienoic acid [cytosol] + ATP [cytosol] + H2O [cytosol] -> 8,11-eicosadienoic acid [extracellular] + ADP [cytosol] + H+ [cytosol] + Pi [cytosol]
   Genes: ABCA1

1577. MAR00296
   9-eicosenoic acid [extracellular] -> 9-eicosenoic acid [cytosol]
   Genes: SLC27A6 or FABP3 or SLC27A1 or CD36 or SLC27A3 or FABP2 or FABP1 or FABP7 or FABP5 or SLC27A4 or FABP6 or FABP4 or FABP12 or FABP9

1578. MAR00299
   9-eicosenoic acid [cytosol] + ATP [cytosol] + H2O [cytosol] -> 9-eicosenoic acid [extracellular] + ADP [cytosol] + H+ [cytosol] + Pi [cytosol]
   Genes: ABCA1

1579. MAR00244
   9-heptadecylenic acid [extracellular] -> 9-heptadecylenic acid [cytosol]
   Genes: SLC27A6 or FABP3 or SLC27A1 or CD36 or SLC27A3 or FABP2 or FABP1 or FABP7 or FABP5 or SLC27A4 or FABP6 or FABP4 or FABP12 or FABP9

1580. MAR00247
   9-heptadecylenic acid [cytosol] + ATP [cytosol] + H2O [cytosol] -> 9-heptadecylenic acid [extracellular] + ADP [cytosol] + H+ [cytosol] + Pi [cytosol]
   Genes: ABCA1

1581. MAR00412
   adrenic acid [extracellular] -> adrenic acid [cytosol]
   Genes: SLC27A6 or FABP3 or SLC27A1 or CD36 or SLC27A3 or FABP2 or FABP1 or FABP7 or FABP5 or SLC27A4 or FABP6 or FABP4 or FABP12 or FABP9

1582. MAR00415
   adrenic acid [cytosol] + ATP [cytosol] + H2O [cytosol] -> ADP [cytosol] + adrenic acid [extracellular] + H+ [cytosol] + Pi [cytosol]
   Genes: ABCA1

1583. MAR08944, EC 6.2.1.-
   adrenic acid [extracellular] + Na+ [extracellular] -> adrenic acid [cytosol] + Na+ [cytosol]
   Genes: SLC27A6 or SLC27A1 or SLC27A3 or SLC27A4

1584. MAR00312
   behenic acid [extracellular] -> behenic acid [cytosol]
   Genes: SLC27A6 or FABP3 or SLC27A1 or CD36 or SLC27A3 or FABP2 or FABP1 or FABP7 or FABP5 or SLC27A4 or FABP6 or FABP4 or FABP12 or FABP9

1585. MAR00317
   ATP [cytosol] + behenic acid [cytosol] + H2O [cytosol] -> ADP [cytosol] + behenic acid [extracellular] + H+ [cytosol] + Pi [cytosol]
   Genes: ABCA1

1586. MAR00340
   cerotic acid [extracellular] -> cerotic acid [cytosol]
   Genes: SLC27A6 or FABP3 or SLC27A1 or CD36 or SLC27A3 or FABP2 or FABP1 or FABP7 or FABP5 or SLC27A4 or FABP6 or FABP4 or FABP12 or FABP9

1587. MAR00343
   ATP [cytosol] + cerotic acid [cytosol] + H2O [cytosol] -> ADP [cytosol] + cerotic acid [extracellular] + H+ [cytosol] + Pi [cytosol]
   Genes: ABCA1

1588. MAR00322
   cis-cetoleic acid [extracellular] -> cis-cetoleic acid [cytosol]
   Genes: SLC27A6 or FABP3 or SLC27A1 or CD36 or SLC27A3 or FABP2 or FABP1 or FABP7 or FABP5 or SLC27A4 or FABP6 or FABP4 or FABP12 or FABP9

1589. MAR00325
   ATP [cytosol] + cis-cetoleic acid [cytosol] + H2O [cytosol] -> ADP [cytosol] + cis-cetoleic acid [extracellular] + H+ [cytosol] + Pi [cytosol]
   Genes: ABCA1

1590. MAR00318
   cis-erucic acid [extracellular] -> cis-erucic acid [cytosol]
   Genes: SLC27A6 or FABP3 or SLC27A1 or CD36 or SLC27A3 or FABP2 or FABP1 or FABP7 or FABP5 or SLC27A4 or FABP6 or FABP4 or FABP12 or FABP9

1591. MAR00321
   ATP [cytosol] + cis-erucic acid [cytosol] + H2O [cytosol] -> ADP [cytosol] + cis-erucic acid [extracellular] + H+ [cytosol] + Pi [cytosol]
   Genes: ABCA1

1592. MAR00292
   cis-gondoic acid [extracellular] -> cis-gondoic acid [cytosol]
   Genes: SLC27A6 or FABP3 or SLC27A1 or CD36 or SLC27A3 or FABP2 or FABP1 or FABP7 or FABP5 or SLC27A4 or FABP6 or FABP4 or FABP12 or FABP9

1593. MAR00295
   ATP [cytosol] + cis-gondoic acid [cytosol] + H2O [cytosol] -> ADP [cytosol] + cis-gondoic acid [extracellular] + H+ [cytosol] + Pi [cytosol]
   Genes: ABCA1

1594. Transport of 11-Cis-Eicosenoate, Active
   ATP [cytosol] + cis-gondoic acid [extracellular] + H2O [cytosol] -> ADP [cytosol] + cis-gondoic acid [cytosol] + H+ [cytosol] + Pi [cytosol]
   Genes: SLC27A5 or SLC27A6 or SLC27A1 or SLC27A2 or SLC27A3 or SLC27A4
   Evidence: PMID 16868315, 17901542, 16357361, 17495600

1595. MAR00258
   cis-vaccenic acid [extracellular] -> cis-vaccenic acid [cytosol]
   Genes: SLC27A6 or FABP3 or SLC27A1 or CD36 or SLC27A3 or FABP2 or FABP1 or FABP7 or FABP5 or SLC27A4 or FABP6 or FABP4 or FABP12 or FABP9

1596. MAR00261
   ATP [cytosol] + cis-vaccenic acid [cytosol] + H2O [cytosol] -> ADP [cytosol] + cis-vaccenic acid [extracellular] + H+ [cytosol] + Pi [cytosol]
   Genes: ABCA1

1597. MAR00376
   DHA [extracellular] -> DHA [cytosol]
   Genes: SLC27A6 or FABP3 or SLC27A1 or CD36 or SLC27A3 or FABP2 or FABP1 or FABP7 or FABP5 or SLC27A4 or FABP6 or FABP4 or FABP12 or FABP9

1598. MAR00379
   ATP [cytosol] + DHA [cytosol] + H2O [cytosol] -> ADP [cytosol] + DHA [extracellular] + H+ [cytosol] + Pi [cytosol]
   Genes: ABCA1

1599. MAR08945, EC 6.2.1.-
   DHA [extracellular] + Na+ [extracellular] -> DHA [cytosol] + Na+ [cytosol]
   Genes: SLC27A6 or SLC27A1 or SLC27A3 or SLC27A4

1600. MAR00364
   DPA [extracellular] -> DPA [cytosol]
   Genes: SLC27A6 or FABP3 or SLC27A1 or CD36 or SLC27A3 or FABP2 or FABP1 or FABP7 or FABP5 or SLC27A4 or FABP6 or FABP4 or FABP12 or FABP9

1601. MAR00367
   ATP [cytosol] + DPA [cytosol] + H2O [cytosol] -> ADP [cytosol] + DPA [extracellular] + H+ [cytosol] + Pi [cytosol]
   Genes: ABCA1

1602. MAR00282
   eicosanoate [extracellular] -> eicosanoate [cytosol]
   Genes: SLC27A6 or FABP3 or SLC27A1 or CD36 or SLC27A3 or FABP2 or FABP1 or FABP7 or FABP5 or SLC27A4 or FABP6 or FABP4 or FABP12 or FABP9

1603. MAR00287
   ATP [cytosol] + eicosanoate [cytosol] + H2O [cytosol] -> ADP [cytosol] + eicosanoate [extracellular] + H+ [cytosol] + Pi [cytosol]
   Genes: ABCA1

1604. MAR08942, EC 6.2.1.-
   eicosanoate [extracellular] + Na+ [extracellular] -> eicosanoate [cytosol] + Na+ [cytosol]
   Genes: SLC27A6 or SLC27A1 or SLC27A3 or SLC27A4

1605. Uptake of Arachidate
   ATP [cytosol] + CoA [cytosol] + eicosanoate [extracellular] -> AMP [cytosol] + eicosanoyl-CoA [cytosol] + PPi [cytosol]
   Evidence: PMID 10518211, 20086080, 12856180, 26635907

1606. Fatty Acid Intracellular Transport
   eicosanoyl-CoA [cytosol] <-> eicosanoyl-CoA [peroxisome]

1607. MAR00266
   elaidate [extracellular] -> elaidate [cytosol]
   Genes: SLC27A6 or FABP3 or SLC27A1 or CD36 or SLC27A3 or FABP2 or FABP1 or FABP7 or FABP5 or SLC27A4 or FABP6 or FABP4 or FABP12 or FABP9
   Evidence: PMID 12856180, 12883891, 11023036, 1554704, 18021224, 4553030, 793184, 8725559, 8781017, 12739169

1608. MAR00269
   ATP [cytosol] + elaidate [cytosol] + H2O [cytosol] -> ADP [cytosol] + elaidate [extracellular] + H+ [cytosol] + Pi [cytosol]
   Genes: ABCA1
   Evidence: PMID 16858612

1609. MAR00360
   EPA [extracellular] -> EPA [cytosol]
   Genes: SLC27A6 or FABP3 or SLC27A1 or CD36 or SLC27A3 or FABP2 or FABP1 or FABP7 or FABP5 or SLC27A4 or FABP6 or FABP4 or FABP12 or FABP9

1610. MAR00363
   ATP [cytosol] + EPA [cytosol] + H2O [cytosol] -> ADP [cytosol] + EPA [extracellular] + H+ [cytosol] + Pi [cytosol]
   Genes: ABCA1

1611. MAR02575
   EPA [cytosol] <-> EPA [peroxisome]

1612. MAR02564
   EPA [cytosol] <-> EPA [nucleus]

1613. MAR02585, EC 1.14.99.1
   EPA + H+ + NADPH + O2 -> (18R)-HEPE + H2O + NADP+  (cytosol)
   Genes: PTGS2 or PTGS1

1614. Transport (ATP-Dependent) into Extracellular Space, EC 3.6.3.44
   (18R)-HEPE [cytosol] + ATP [cytosol] + H2O [cytosol] -> ADP [cytosol] + H+ [cytosol] + Pi [cytosol] + (18R)-HEPE [extracellular]
   Genes: ABCC1 or ABCC4
   Evidence: PMID 18353444, 23945567

1615. MAR02569
   EPA [cytosol] <-> EPA [endoplasmic reticulum]

1616. MAR00308
   heneicosanoic acid [extracellular] -> heneicosanoic acid [cytosol]
   Genes: SLC27A6 or FABP3 or SLC27A1 or CD36 or SLC27A3 or FABP2 or FABP1 or FABP7 or FABP5 or SLC27A4 or FABP6 or FABP4 or FABP12 or FABP9

1617. MAR00311
   ATP [cytosol] + H2O [cytosol] + heneicosanoic acid [cytosol] -> ADP [cytosol] + H+ [cytosol] + heneicosanoic acid [extracellular] + Pi [cytosol]
   Genes: ABCA1

1618. MAR00187
   lauric acid [extracellular] -> lauric acid [cytosol]
   Genes: SLC27A6 or FABP3 or SLC27A1 or CD36 or SLC27A3 or FABP2 or FABP1 or FABP7 or FABP5 or SLC27A4 or FABP6 or FABP4 or FABP12 or FABP9
   Evidence: PMID 12856180, 12883891, 11023036, 1554704, 18021224, 4553030, 793184, 8725559, 8781017, 12739169

1619. MAR00190
   ATP [cytosol] + H2O [cytosol] + lauric acid [cytosol] -> ADP [cytosol] + H+ [cytosol] + lauric acid [extracellular] + Pi [cytosol]
   Genes: CA12 or CA2 or CA9 or CA14 or CA6 or CA1 or NAE1 or CA3 or ABCA1 or AP1G1 or CA4 or CA7 or CA5B or CA5A or CA13
   Evidence: PMID 16858612

1620. MAR00330
   lignocerate [extracellular] -> lignocerate [cytosol]
   Genes: SLC27A6 or FABP3 or SLC27A1 or CD36 or SLC27A3 or FABP2 or FABP1 or FABP7 or FABP5 or SLC27A4 or FABP6 or FABP4 or FABP12 or FABP9
   Evidence: PMID 12856180, 12883891, 11023036, 1554704, 18021224, 4553030, 793184, 8725559, 8781017, 12739169

1621. MAR00335
   ATP [cytosol] + H2O [cytosol] + lignocerate [cytosol] -> ADP [cytosol] + H+ [cytosol] + lignocerate [extracellular] + Pi [cytosol]
   Genes: ABCA1
   Evidence: PMID 16858612

1622. MAR08946, EC 6.2.1.-
   lignocerate [extracellular] + Na+ [extracellular] -> lignocerate [cytosol] + Na+ [cytosol]
   Genes: SLC27A6 or SLC27A1 or SLC27A3 or SLC27A4

1623. Lignocerate Transport by FATP
   ATP [cytosol] + CoA [cytosol] + lignocerate [extracellular] -> AMP [cytosol] + PPi [cytosol] + tetracosanoyl-CoA [cytosol]
   Genes: SLC27A1 or SLC27A2

1624. MAR03019
   tetracosanoyl-CoA [cytosol] <-> tetracosanoyl-CoA [peroxisome]
   Genes: ABCD1

1625. Transport of Lignocericyl Coenzyme A from Cytosol to Peroxisome.
   ATP [cytosol] + H2O [cytosol] + tetracosanoyl-CoA [cytosol] -> ADP [cytosol] + H+ [cytosol] + Pi [cytosol] + tetracosanoyl-CoA [peroxisome]
   Genes: ABCD1 and ABCD2
   Evidence: PMID 17039367, 11248239, 18854420

1626. MAR00396
   linoleate [extracellular] -> linoleate [cytosol]
   Genes: SLC27A6 or FABP3 or SLC27A1 or CD36 or SLC27A3 or FABP2 or FABP1 or FABP7 or FABP5 or SLC27A4 or FABP6 or FABP4 or FABP12 or FABP9
   Evidence: PMID 12883891, 12856180, 11023036, 1554704, 18021224, 4553030, 793184, 8725559, 8781017, 12739169

1627. MAR00399
   ATP [cytosol] + H2O [cytosol] + linoleate [cytosol] -> ADP [cytosol] + H+ [cytosol] + linoleate [extracellular] + Pi [cytosol]
   Genes: ABCA1
   Evidence: PMID 16858612

1628. Uptake of Linoleic Acid
   ATP [cytosol] + CoA [cytosol] + linoleate [extracellular] -> AMP [cytosol] + linoleoyl-CoA [cytosol] + PPi [cytosol]
   Genes: SLC27A4
   Evidence: PMID 10518211, 20086080, 12856180, 26635907

1629. MAR03013
   ATP [cytosol] + H2O [cytosol] + linoleoyl-CoA [cytosol] -> ADP [cytosol] + H+ [cytosol] + linoleoyl-CoA [peroxisome] + Pi [cytosol]
   Genes: IDH3G or PDZD4 or ABCD1 or SLC6A8 or PNCK or SRPK3 or BCAP31
   Evidence: PMID 18619829

1630. Transport Reaction, EC 2.3.1.15
   linoleoyl-CoA [cytosol] <-> linoleoyl-CoA [endoplasmic reticulum]
   Evidence: PMID 17466261

1631. MAR00236
   margaric acid [extracellular] -> margaric acid [cytosol]
   Genes: SLC27A6 or FABP3 or SLC27A1 or CD36 or SLC27A3 or FABP2 or FABP1 or FABP7 or FABP5 or SLC27A4 or FABP6 or FABP4 or FABP12 or FABP9

1632. MAR00239
   ATP [cytosol] + H2O [cytosol] + margaric acid [cytosol] -> ADP [cytosol] + H+ [cytosol] + margaric acid [extracellular] + Pi [cytosol]
   Genes: ABCA1

1633. MAR00304
   mead acid [extracellular] -> mead acid [cytosol]
   Genes: SLC27A6 or FABP3 or SLC27A1 or CD36 or SLC27A3 or FABP2 or FABP1 or FABP7 or FABP5 or SLC27A4 or FABP6 or FABP4 or FABP12 or FABP9

1634. MAR00307
   ATP [cytosol] + H2O [cytosol] + mead acid [cytosol] -> ADP [cytosol] + H+ [cytosol] + mead acid [extracellular] + Pi [cytosol]
   Genes: ABCA1

1635. MAR00195
   myristic acid [extracellular] -> myristic acid [cytosol]
   Genes: SLC27A6 or FABP3 or SLC27A1 or CD36 or SLC27A3 or FABP2 or FABP1 or FABP7 or FABP5 or SLC27A4 or FABP6 or FABP4 or FABP12 or FABP9
   Evidence: PMID 12856180, 12883891, 11023036, 1554704, 18021224, 4553030, 793184, 8725559, 8781017, 12739169

1636. MAR00198
   ATP [cytosol] + H2O [cytosol] + myristic acid [cytosol] -> ADP [cytosol] + H+ [cytosol] + myristic acid [extracellular] + Pi [cytosol]
   Genes: ABCA1
   Evidence: PMID 16858612

1637. Uptake of Hexadecanoate
   ATP [cytosol] + CoA [cytosol] + myristic acid [extracellular] -> AMP [cytosol] + myristoyl-CoA [cytosol] + PPi [cytosol]
   Evidence: PMID 10518211, 20086080, 12856180, 26635907

1638. MAR00017
   SMCFA-blood-pool -> 0.125 butyrate + 0.125 decanoic acid + 0.125 heptylic acid + 0.125 hexanoic acid + 0.125 nonanoic acid + 0.125 octanoic acid + 0.125 undecylic acid + 0.125 valeric acid  (extracellular)

1639. MAR00179
   decanoic acid [extracellular] <-> decanoic acid [cytosol]
   Genes: SLC27A6 or FABP3 or SLC27A1 or CD36 or SLC27A3 or FABP2 or FABP1 or FABP7 or FABP5 or SLC27A4 or FABP6 or FABP4 or FABP12 or FABP9
   Evidence: PMID 12856180, 12883891, 11023036, 1554704, 18021224, 4553030, 793184, 8725559, 8781017, 12739169

1640. ATP-Binding Cassette (ABC) Tcdb:3.A.1.211.1, EC 1.3.1.27
   ATP [cytosol] + decanoic acid [cytosol] + H2O [cytosol] -> ADP [cytosol] + decanoic acid [extracellular] + H+ [cytosol] + Pi [cytosol]
   Genes: ABCA1
   Evidence: PMID 16858612

1641. MAR00170
   heptylic acid [extracellular] <-> heptylic acid [cytosol]
   Genes: SLC27A6 or FABP3 or SLC27A1 or CD36 or SLC27A3 or FABP2 or FABP1 or FABP7 or FABP5 or SLC27A4 or FABP6 or FABP4 or FABP12 or FABP9

1642. MAR00167
   hexanoic acid [extracellular] <-> hexanoic acid [cytosol]
   Genes: SLC27A6 or FABP3 or SLC27A1 or CD36 or SLC27A3 or FABP2 or FABP1 or FABP7 or FABP5 or SLC27A4 or FABP6 or FABP4 or FABP12 or FABP9

1643. Transport of Hexanoate (N-C6:0), Mitochondrial
   hexanoic acid [mitochondria] <-> hexanoic acid [cytosol]

1644. Transport of Hexanoate (N-C6:0), Peroxisome
   hexanoic acid [peroxisome] <-> hexanoic acid [cytosol]

1645. MAR00176
   nonanoic acid [extracellular] <-> nonanoic acid [cytosol]
   Genes: SLC27A6 or FABP3 or SLC27A1 or CD36 or SLC27A3 or FABP2 or FABP1 or FABP7 or FABP5 or SLC27A4 or FABP6 or FABP4 or FABP12 or FABP9

1646. MAR00173
   octanoic acid [extracellular] <-> octanoic acid [cytosol]
   Genes: SLC27A6 or FABP3 or SLC27A1 or CD36 or SLC27A3 or FABP2 or FABP1 or FABP7 or FABP5 or SLC27A4 or FABP6 or FABP4 or FABP12 or FABP9